Carbohydrates and related molecules in an organism or community that the file does not name
Subsystem of SRR9222442.asm1 (Gibbons-Lab/2021_microbiome_course_data), a genome-scale metabolic model of an organism or community that the file does not name. It holds 13 reactions and 9 genes.
The model file names no subsystems; reactions are grouped by the subsystem or pathway that their identifiers have in BiGG, VMH, KEGG or MetaCyc, so a group may be only a fragment of its pathway.

1. Aldehyde dehydrogenase  propanal  NAD
   H2O + NAD+ + Propanal -> 2 H+ + NADH + Propionate (n-C3:0)  (cytosol)
   Genes: k141_299_17

2. Aldehyde dehydrogenase  aminoacetaldehyde  NAD
   Aminoacetaldehyde C2H5NO + H2O + NAD+ -> Glycine + 2 H+ + NADH  (cytosol)
   Genes: k141_299_17

3. Aldehyde dehydrogenase  methylmalonate semialdehyde  NAD
   H2O + S Methylmalonate semialdehyde + NAD+ -> 2 H+ + Methylmalonate + NADH  (cytosol)
   Genes: k141_299_17

4. Aldehyde dehydrogenase  hexanal  NAD, EC 1.2.1.3, 1.2.1.36, 1.2.1.48, 1.2.1.5
   H2O + Hexanal + NAD+ -> 2 H+ + Hexanoate (n-C6:0) + NADH  (cytosol)
   Genes: k141_299_17

5. Arabinose reductase, EC 1.1.1.2, 1.1.1.21
   L-Arabinose + H+ + NADPH <-> L Arabinitol + NADP+  (cytosol)
   Genes: k141_414_77

6. Glucarate dehydratase, EC 4.2.1.40
   D-Glucarate -> 5 Dehydro 4 deoxy D glucarate + H2O  (cytosol)
   Genes: k141_794_140

7. 5 dehydro 4 deoxyglucarate aldolase, EC 4.1.2.20
   5 Dehydro 4 deoxy D glucarate -> 2 Hydroxy 3 oxopropanoate + Pyruvate  (cytosol)

8. 2 hydroxy 3 oxopropionate reductase  NAD, EC 1.1.1.60
   (R)-Glycerate + NAD+ <-> 2 Hydroxy 3 oxopropanoate + H+ + NADH  (cytosol)

9. Glyoxalate carboligase, EC 4.1.1.47
   2 Glyoxylate + H+ -> 2 Hydroxy 3 oxopropanoate + CO2  (cytosol)
   Genes: k141_111_13

10. Gluconokinase, EC 2.7.1.12
   ATP + D Gluconate <-> 6-Phospho-D-gluconate + ADP + H+  (cytosol)
   Genes: k141_789_104

11. Inositol catabolic reactions  lumped
   2-Inosose + ATP -> ADP + Dihydroxyacetone phosphate + 2 H+ + Malonate semialdehyde  (cytosol)
   Genes: k141_613_132 and k141_613_15

12. B phosphoglucomutase, EC 5.4.2.6
   Beta D glucose 6 phosphate <-> Beta D Glucose 1 phosphate  (cytosol)
   Genes: k141_927_24

13. Salicin 6 phosphate glucohydrolase, EC 3.2.1.86
   H2O + Salicin 6-phosphate -> 2 Hydroxymethyl phenol + D-Glucose 6-phosphate  (cytosol)
   Genes: k141_794_129